L-ornithine degradation II (Stickland reaction) in an organism or community that the file does not name
Subsystem of AC (cumbof/muODE), a genome-scale metabolic model of an organism or community that the file does not name. It holds 7 reactions and 2 genes.

1. L-Arginine iminohydrolase (rxn00395_c0), EC 3.5.3.6
   H2O + L-Arginine -> NH3 + Citrulline  (cytosol)
   KEGG R00552; MetaNetX MNXR95941

2. glutamine racemase (rxn00417_c0), EC 5.1.1.10, 5.1.1.1
   L-Glutamine <-> D-Glutamine  (cytosol)
   Genes: CP102254_1_1947
   KEGG R00579; MetaNetX MNXR106589

3. serine racemase (rxn00425_c0), EC 5.1.1.10, 5.1.1.1
   L-Serine <-> D-Serine  (cytosol)
   Genes: CP102254_1_1947
   KEGG R00589; MetaNetX MNXR104348

4. ornithine racemase (rxn00472_c0), EC 5.1.1.10, 5.1.1.1
   Ornithine <-> D-Ornithine  (cytosol)
   Genes: CP102254_1_1947
   KEGG R00672; MetaNetX MNXR106636

5. 2-Amino-3-mercaptopropionic acid racemase (rxn00652_c0), EC 5.1.1.10, 5.1.1.1
   L-Cysteine <-> D-Cysteine  (cytosol)
   Genes: CP102254_1_1947
   KEGG R00903; MetaNetX MNXR106740

6. Carbamoyl-phosphate:L-ornithine carbamoyltransferase (rxn01019_c0), EC 2.1.3.3
   Carbamoylphosphate + Ornithine -> Phosphate + H+ + Citrulline  (cytosol)
   Genes: CP102254_1_2703
   KEGG R01398; MetaNetX MNXR102137

7. amino-acid racemase (rxn05955_c0), EC 5.1.1.10, 5.1.1.1
   L-Amino acid <-> D-Amino acid  (cytosol)
   Genes: CP102254_1_1947
   KEGG R01265; MetaNetX MNXR106895